Pantothenate and CoA biosynthesis in Ligilactobacillus aviarius
Subsystem of Lactobacillus aviarius strain UMNLAv1 (Tjmoutinho/Lactobacillus), a genome-scale metabolic model of Ligilactobacillus aviarius. It holds 10 reactions and 5 genes.
The model file names no subsystems; reactions are grouped by the subsystem or pathway that their identifiers have in BiGG, VMH, KEGG or MetaCyc, so a group may be only a fragment of its pathway.

1. ATP:pantothenate 4'-phosphotransferase, EC 2.7.1.33
   ATP + PAN ⇌ ADP + H+ + 4-phosphopantothenate  (cytosol)
   Genes: 1606__SBML_DOT5SBML_DOT__peg_._10 or 1606__SBML_DOT5SBML_DOT__peg_._10

2. (R)-4'-Phosphopantothenate:L-cysteine ligase, EC 6.3.2.5
   CTP + L-Cysteine + 4-phosphopantothenate → PPi + CMP + 2 H+ + (R)-4'-Phosphopantothenoyl-L-cysteine  (cytosol)
   Genes: 1606__SBML_DOT5SBML_DOT__peg_._1458

3. ATP:pantothenate 4'-phosphotransferase, EC 2.7.1.33
   ATP + N-Pantothenoylcysteine ⇌ ADP + H+ + (R)-4'-Phosphopantothenoyl-L-cysteine  (cytosol)
   Genes: 1606__SBML_DOT5SBML_DOT__peg_._10

4. N-[(R)-4'-Phosphopantothenoyl]-L-cysteine carboxy-lyase, EC 4.1.1.36
   H+ + (R)-4'-Phosphopantothenoyl-L-cysteine → CO2 + Phosphopantetheine  (cytosol)
   Genes: 1606__SBML_DOT5SBML_DOT__peg_._1458 and 1606__SBML_DOT5SBML_DOT__peg_._1458

5. ATP:pantetheine-4'-phosphate adenylyltransferase, EC 2.7.7.3
   ATP + Phosphopantetheine ⇌ PPi + Dephospho-CoA  (cytosol)
   Genes: 1606__SBML_DOT5SBML_DOT__peg_._888

6. ATP:dephospho-CoA 3'-phosphotransferase, EC 2.7.1.24
   ATP + Dephospho-CoA → ADP + CoA + H+  (cytosol)
   Genes: 1606__SBML_DOT5SBML_DOT__peg_._1509

7. ATP:pantothenate 4'-phosphotransferase, EC 2.7.1.33, 2.7.1.34
   ATP + Pantetheine ⇌ ADP + H+ + Phosphopantetheine  (cytosol)
   Genes: 1606__SBML_DOT5SBML_DOT__peg_._10

8. [Acyl-carrier-protein] 4'-pantetheine-phosphohydrolase, EC 3.1.4.14
   2 H+ + Phosphopantetheine + apo-ACP → H2O + ACP  (cytosol)

9. (R)-4'-Phosphopantothenate:L-cysteine ligase, EC 6.3.2.5, 6.3.2.51
   ATP + L-Cysteine + 4-phosphopantothenate → PPi + AMP + 2 H+ + (R)-4'-Phosphopantothenoyl-L-cysteine  (cytosol)
   Genes: 1606__SBML_DOT5SBML_DOT__peg_._1458

10. 5,10-Methylenetetrahydrofolate:3-methyl-2-oxobutanoate hydroxymethyltransferase, EC 2.1.2.11
   H2O + 3-Methyl-2-oxobutanoate + 5-10-Methylenetetrahydrofolate ⇌ Tetrahydrofolate + 2-Dehydropantoate  (cytosol)
   Genes: 1606__SBML_DOT5SBML_DOT__peg_._1063